Peroxisome - Listeria monocytogenes CFSAN006122
KEGG pathway lmv04146
Organism: Listeria monocytogenes CFSAN006122 (Prokaryotes > Bacteria > Bacilli > Listeria)
Derived from the reference map by orthology, which does not show that the pathway is active here.
Class: Cellular Processes > Transport and catabolism

Genes
* mvk (Y193_01245): mevalonate kinase [K00869; EC 2.7.1.36]
* Y193_07870: NADP-dependent isocitrate dehydrogenase [K00031; EC 1.1.1.42]
* Y193_01640: catalase [K03781; EC 1.11.1.6]
* Y193_08510: superoxide dismutase [K04564; EC 1.15.1.1]
